Cardiolipin Biosynthesis CL(18:2(9Z,12Z)/18:0/22:6(4Z,7Z,10Z,13Z,16Z,19Z)/20:2(11Z,14Z)) (SMP0217369)

Organism: Homo sapiens
Category: Metabolite Pathway / Metabolic

Description:
Cardiolipin (CL) is an important component of the inner mitochondrial membrane where it constitutes about 20% of the total lipid composition. It is essential for the optimal function of numerous enzymes that are involved in mitochondrial energy metabolism (Wikipedia). Cardiolipin biosynthesis occurs mainly in the mitochondria, but there also exists an alternative synthesis route for CDP-diacylglycerol that takes place in the endoplasmic reticulum. This second route may supplement this pathway. All membrane-localized enzymes are coloured dark green in the image. First, dihydroxyacetone phosphate (or glycerone phosphate) from glycolysis is used by the cytosolic enzyme glycerol-3-phosphate dehydrogenase [NAD(+)] to synthesize sn-glycerol 3-phosphate. Second, the mitochondrial outer membrane enzyme glycerol-3-phosphate acyltransferase esterifies an acyl-group to the sn-1 position of sn-glycerol 3-phosphate to form 1-acyl-sn-glycerol 3-phosphate (lysophosphatidic acid or LPA). Third, the enzyme 1-acyl-sn-glycerol-3-phosphate acyltransferase converts LPA into phosphatidic acid (PA or 1,2-diacyl-sn-glycerol 3-phosphate) by esterifying an acyl-group to the sn-2 position of the glycerol backbone. PA is then transferred to the inner mitochondrial membrane to continue cardiolipin synthesis. Fourth, magnesium-dependent phosphatidate cytidylyltransferase catalyzes the conversion of PA into CDP-diacylglycerol. Fifth, CDP-diacylglycerol--glycerol-3-phosphate 3-phosphatidyltransferase synthesizes phosphatidylglycerophosphate (PGP). Sixth, phosphatidylglycerophosphatase and protein-tyrosine phosphatase dephosphorylates PGP to form phosphatidylglycerol (PG). Last, cardiolipin synthase catalyzes the synthesis of cardiolipin by transferring a phosphatidyl group from a second CDP-diacylglycerol to PG. It requires a divalent metal cation cofactor.

References:
PMID 16678169, PMID 21173190, PMID 22409430, PMID 18238778, PMID 16460752, PMID 24549054, PMID 7772607, PMID 14702039, PMID 17974005